One subsystem of 487521.10 (emmamglass/ProbioticsAndWomensHealth), a genome-scale metabolic model of Mycobacterium intracellulare ATCC 13950: 17 reactions and 17 genes.
The model file names no subsystems; reactions are grouped by the subsystem or pathway that their identifiers have in BiGG, VMH, KEGG or MetaCyc, so a group may be only a fragment of its pathway.
Gene identifiers with a prefix, such as msa:Mycsm_04004, appear to be sequence matches in KEGG and can belong to other species.

1. (S)-2-acetolactate pyruvate-lyase (carboxylating), EC 2.2.1.6, 4.1.3.18
   2 Pyruvate + H+ → CO2 + (2S)-2-hydroxy-2-methyl-3-oxobutanoate  (cytosol)
   Genes: msa:Mycsm_04004 or mia:OCU_36300 or mia:OCU_36750 or mit:OCO_50320 or mia:OCU_05610 or mia:OCU_27140 or mit:OCO_48480 or mmal:CKJ54_17390 or mit:OCO_43140

2. (R)-2,3-Dihydroxy-3-methylbutanoate:NADP+ oxidoreductase (isomerizing), EC 1.1.1.86
   NADPH + H+ + (2S)-2-hydroxy-2-methyl-3-oxobutanoate ⇌ (2R)-2,3-dihydroxy-3-methylbutanoate + NADP  (cytosol)
   Genes: mchi:AN480_19390

3. (R)-2,3-Dihydroxy-3-methylbutanoate hydro-lyase, EC 4.2.1.9
   (2R)-2,3-dihydroxy-3-methylbutanoate → H2O + 3-Methyl-2-oxobutanoate  (cytosol)
   Genes: mia:OCU_49020

4. Valine--Pyruvate Aminotransferase, EC 2.6.1.66
   Pyruvate + L-Valine ⇌ L-Alanine + 3-Methyl-2-oxobutanoate  (cytosol)
   Genes: mit:OCO_47220

5. 2-Isopropylmalate Synthase, EC 2.3.3.13, 4.1.3.12
   H2O + Acetyl-CoA + 3-Methyl-2-oxobutanoate → CoA + H+ + 2-Isopropylmalate  (cytosol)
   Genes: mia:OCU_03520 or sen:SACE_5707

6. Isopropylmalate Isomerase, EC 4.2.1.33
   2-Isopropylmalate ⇌ 2-Isopropylmaleate + H2O  (cytosol)
   Genes: mit:OCO_36580 or mit:OCO_36570

7. Isopropylmalate Isomerase, EC 4.2.1.33
   3-Isopropylmalate ⇌ H2O + 2-Isopropylmaleate  (cytosol)
   Genes: mit:OCO_36580 or mit:OCO_36570

8. (S)-2-Acetolactate methylmutase, EC 1.1.1.86, 5.4.99.3
   (2S)-2-hydroxy-2-methyl-3-oxobutanoate ⇌ 2-Oxo-3-hydroxyisovalerate  (cytosol)
   Genes: mchi:AN480_19390

9. (R)-2,3-Dihydroxy-3-methylbutanoate:NADP+ oxidoreductase, EC 1.1.1.86
   NADP + 2,3-Dihydroxy-isovalerate ⇌ NADPH + H+ + 2-Oxo-3-hydroxyisovalerate  (cytosol)
   Genes: mchi:AN480_19390

10. (2R,3S)-3-isopropylmalate:NAD+ oxidoreductase, EC 1.1.1.85
   3-Isopropylmalate + NAD ⇌ 2-isopropyl-3-oxosuccinate + NADH + H+  (cytosol)
   Genes: mit:OCO_36650

11. (R)-2-Methylmalate Hydro-Lyase, EC 4.2.1.35
   D-Citramalate ⇌ H2O + Citraconate  (cytosol)
   Genes: mit:OCO_36580 or mit:OCO_36570

12. 2-methylmaleate hydratase
   Citraconate + H2O ⇌ D-erythro-3-Methylmalate  (cytosol)
   Genes: mit:OCO_36580 or mit:OCO_36570

13. (2R,3S)-3-methylmalate:NAD+ oxidoreductase, EC 1.1.1.85
   D-erythro-3-Methylmalate + NAD → NADH + CO2 + 2-Oxobutyrate  (cytosol)
   Genes: mit:OCO_36650

14. Acetolactate Synthase, EC 2.2.1.6
   Pyruvate + H+ + 2-Oxobutyrate ⇌ CO2 + 2-Aceto-2-hydroxybutanoate  (cytosol)
   Genes: msa:Mycsm_04004 or mia:OCU_36300 or mia:OCU_36750 or mit:OCO_50320 or mia:OCU_05610 or mia:OCU_27140 or mit:OCO_48480 or mmal:CKJ54_17390 or mit:OCO_43140

15. (S)-2-Aceto-2-hydroxybutanoate:NADP+ oxidoreductase (isomerizing), EC 1.1.1.86, 5.4.99.3
   2-Aceto-2-hydroxybutanoate ⇌ (R)-3-Hydroxy-3-methyl-2-oxopentanoate  (cytosol)
   Genes: mchi:AN480_19390

16. (R)-2,3-Dihydroxy-3-methylpentanoate:NADP+ oxidoreductase, EC 1.1.1.86
   2,3-Dihydroxy-3-methylvalerate + NADP ⇌ NADPH + H+ + (R)-3-Hydroxy-3-methyl-2-oxopentanoate  (cytosol)
   Genes: mchi:AN480_19390

17. Dihydroxy-Acid Dehydratase, EC 4.2.1.9
   2,3-Dihydroxy-3-methylvalerate → H2O + 3MOP  (cytosol)
   Genes: mia:OCU_49020

Subsystem: Valine, leucine and isoleucine biosynthesis